Path2Models BMID000000140728: Lipopolysaccharide biosynthesis
Organism: Shewanella sp. (strain W3-18-1)
18 reactions and 26 genes.
The model assigns no subsystems; reactions are grouped by the KEGG pathway of their KEGG reaction, so a group may be only a fragment of its pathway. Arrows are two-way because the pipeline did not curate directions.

1. D-glycero-beta-D-manno-heptose 1,7-bisphosphate 7-phosphohydrolase (MNXR2786_i), EC 3.1.3.82
   D-glycero-beta-D-manno-heptose 1,7-bisphosphate + H2O <=> D-glycero-beta-D-manno-heptose 1-phosphate + phosphate  (intracellular)
   Genes: Sputw3181_1656 or MetaCyc_GCOY_1713_MONOMER

2. ATP:D-glycero-beta-D-manno-heptose 1-phosphate adenylyltransferase (MNXR55602_i), EC 2.7.7.70
   H(+) + D-glycero-beta-D-manno-heptose 1-phosphate + ATP <=> diphosphate(3-) + ADP-D-glycero-D-manno-heptose(2-)  (intracellular)
   Genes: Sputw3181_0876 or MetaCyc_GCOY_896_MONOMER

3. CTP:3-deoxy-D-manno-octulosonate cytidylyltransferase (MNXR3174_i), EC 2.7.7.38
   H(+) + diphosphate(3-) + CMP-3-deoxy-D-manno-octulosonate <=> CTP(3-) + 3-deoxy-D-manno-octulosonate  (intracellular)
   Genes: Sputw3181_1884 or MetaCyc_GCOY_1947_MONOMER

4. 3-Deoxy-D-manno-octulosonate-8-phosphate 8-phosphohydrolase (MNXR3175_i), EC 3.1.3.45
   phosphate + 3-deoxy-D-manno-octulosonate <=> 8-phosphonato-3-deoxy-D-manno-oct-2-ulosonate(3-) + H2O  (intracellular)
   Genes: Sputw3181_3454 or MetaCyc_GCOY_3559_MONOMER

5. phosphoenolpyruvate:D-arabinose-5-phosphate C-(1-carboxyvinyl)transferase (phosphate-hydrolysing, 2-carboxy-2-oxoethyl-forming) (MNXR3176_i), EC 2.5.1.55, 4.1.2.16
   D-arabinose 5-phosphate + H2O + phosphoenolpyruvate <=> 8-phosphonato-3-deoxy-D-manno-oct-2-ulosonate(3-) + phosphate  (intracellular)
   Genes: Sputw3181_3365 or MetaCyc_GCOY_3469_MONOMER

6. ATP:D-glycero-beta-D-manno-heptose 7-phosphate 1-phosphotransferase (MNXR2785_i), EC 2.7.1.167
   H(+) + D-glycero-beta-D-manno-heptose 1,7-bisphosphate + ADP <=> D-glycero-beta-D-manno-heptose 7-phosphate + ATP  (intracellular)
   Genes: Sputw3181_0876

7. R05075 (MNXR26675_i), EC 2.3.1.-
   holo-[acyl-carrier protein] + Kdo2-lipid A(6-) <=> (KDO)2-(lauroyl)-lipid IVA + myristoyl-[acyl-carrier protein]  (intracellular)
   Genes: Sputw3181_2178

8. R05146 (MNXR37169_i), EC 2.3.1.-
   (KDO)2-(lauroyl)-lipid IVA + holo-[acyl-carrier protein] <=> a dodecanoyl-[acp] + (KDO)2-lipid IVA  (intracellular)
   Genes: Sputw3181_0875

9. CMP-3-deoxy-D-manno-oct-2-ulosonate:(KDO)-lipid IVA 3-deoxy-D-manno-oct-2-ulosonate transferase (MNXR3620_i), EC 2.4.99.13
   H(+) + CMP + (KDO)2-lipid IVA <=> (KDO)-lipid IVA + CMP-3-deoxy-D-manno-octulosonate  (intracellular)
   Genes: Sputw3181_0052 or MetaCyc_GCOY_55_MONOMER

10. CMP-3-deoxy-D-manno-oct-2-ulosonate:lipid IVA 3-deoxy-D-manno-oct-2-ulosonate transferase (MNXR3619_i), EC 2.4.99.12
   H(+) + (KDO)-lipid IVA + CMP <=> lipid IVA(4-) + CMP-3-deoxy-D-manno-octulosonate  (intracellular)
   Genes: Sputw3181_0052 or MetaCyc_GCOY_55_MONOMER

11. ATP:2,3,2',3'-tetrakis(3-hydroxytetradecanoyl)-D-glucosaminyl-beta-D-1,6-glucosaminyl-alpha-phosphate 4-O'-phosphotransferase (MNXR5010_i), EC 2.7.1.130
   H(+) + lipid IVA(4-) + ADP <=> lipid A disaccharide + ATP  (intracellular)
   Genes: Sputw3181_2541 or MetaCyc_GCOY_2635_MONOMER

12. UDP-2,3-bis(3-hydroxytetradecanoyl)glucosamine:2,3-bis-(3-hydroxytetradecanoyl)-alpha-D-glucosaminyl-1-phosphate 2,3-bis(3-hydroxytetradecanoyl)-glucosaminyltransferase (MNXR55674_i), EC 2.4.1.182
   H(+) + lipid A disaccharide + UDP <=> UDP-2,3-bis(3-hydroxytetradecanoyl)-D-glucosamine(2-) + lipid X(2-)  (intracellular)
   Genes: Sputw3181_2742 or MetaCyc_GCOY_2839_MONOMER

13. UDP-2,3-bis[(3R)-3-hydroxymyristoyl]-alpha-D-glucosamine 2,3-bis[(3R)-3-hydroxymyristoyl]-beta-D-glucosaminyl 1-phosphate phosphohydrolase (MNXR5314_i), EC 3.6.1.54
   2 H(+) + lipid X(2-) + UMP(2-) <=> UDP-2,3-bis(3-hydroxytetradecanoyl)-D-glucosamine(2-) + H2O  (intracellular)
   Genes: Sputw3181_2616 or MetaCyc_GCOY_2714_MONOMER

14. (3R)-3-hydroxymyristoyl-[acyl-carrier protein]:UDP-3-O-[(3R)-3-hydroxymyristoyl]-alpha-D-glucosamine N-acetyltransferase (MNXR36061_i), EC 2.3.1.191
   UDP-2,3-bis(3-hydroxytetradecanoyl)-D-glucosamine(2-) + holo-[acyl-carrier protein] <=> (3R)-3-Hydroxytetradecanoyl-[acyl-carrier protein] + UDP-3-O-[(3R)-3-hydroxytetradecanoyl]-D-glucosamine(1-)  (intracellular)
   Genes: Sputw3181_2745

15. (R)-3-Hydroxytetradecanoly-[acyl-carrier-protein]:UDP-N-acetyl-glucosamine 3-O-(3-hydroxytetradecanoyl)transferase (MNXR36064_i), EC 2.3.1.129
   UDP-3-O-[(3R)-3-hydroxytetradecanoyl]-N-acetyl-alpha-D-glucosamine + holo-[acyl-carrier protein] <=> (3R)-3-Hydroxytetradecanoyl-[acyl-carrier protein] + UDP-N-acetyl-alpha-D-glucosamine(2-)  (intracellular)
   Genes: Sputw3181_2743

16. UDP-3-O-[(3R)-3-hydroxymyristoyl]-N-acetylglucosamine amidohydrolase (MNXR56025_i), EC 3.5.1.108
   H2O + UDP-3-O-[(3R)-3-hydroxytetradecanoyl]-N-acetyl-alpha-D-glucosamine <=> UDP-3-O-[(3R)-3-hydroxytetradecanoyl]-D-glucosamine(1-) + acetate  (intracellular)
   Genes: Sputw3181_0395 or MetaCyc_GCOY_406_MONOMER

17. ATP:(KDO)-lipid IVA 3-deoxy-alpha-D-manno-oct-2-ulopyranose 4-phosphotransferase (MNXR9049_i), EC 2.7.1.166
   H(+) + 4-phospho-(KDO)-lipid IVA + ADP <=> (KDO)-lipid IVA + ATP  (intracellular)
   Genes: Sputw3181_0053 or MetaCyc_GCOY_56_MONOMER

18. D-glycero-alpha-D-manno-heptose 1,7-bisphosphate 7-phosphohydrolase (MNXR9056_i), EC 3.1.3.83
   H2O + D-glycero-alpha-D-manno-heptose 1,7-bisphosphate <=> D-glycero-alpha-D-manno-heptose 1-phosphate + phosphate  (intracellular)
   Genes: Sputw3181_1656